blankName (QuantitativeBiology/ai-hackathon-humangem), a genome-scale metabolic model of Homo sapiens: subsystems with one or two reactions

1. MAR02288, EC 1.14.19.1
   H+ + heptadecanoyl-CoA + NADPH + O2 => (10Z)-heptadecenoyl-CoA + 2 H2O + NADP+  (cytosol)
   Genes: SCD or SCD5
2. MAR02289, EC 1.14.19.1
   H+ + heptadecanoyl-CoA + NADPH + O2 => 9-heptadecenoyl-CoA + 2 H2O + NADP+  (cytosol)
   Genes: SCD or SCD5
Subsystem: Fatty acid desaturation (odd-chain)

1. MAR03056
   10 CoA + 10 FAD + 10 H2O + 10 NAD+ + tricosanoyl-CoA => 10 acetyl-CoA + 10 FADH2 + 10 H+ + 10 NADH + propanoyl-CoA  (peroxisome)
   Evidence: PMID 16756494
Subsystem: Beta oxidation of odd-chain fatty acids (peroxisomal)

1. hydrogen-peroxide:hydrogen-peroxide oxidoreductase, EC 1.11.1.6
   2 H2O2 => 2 H2O + O2  (peroxisome)
   Genes: CAT or ABTB2
   Evidence: PMID 12054464, 1657986
Subsystem: Glyoxylate and dicarboxylate metabolism

1. Ecgonine Isomerase, Endoplasmatic Reticulum
   ecgonine <=> Pseudoecgonine  (endoplasmic reticulum)
   Evidence: PMID 8572717
2. Pseudoecgonine Coenzyme A Transferase, Endoplasmatic Reticulum
   ATP + CoA + H+ + Pseudoecgonine => AMP + PPi + Pseudoecgonyl Coenzyme A  (endoplasmic reticulum)
   Evidence: PMID 8572717
Subsystem: Alkaloids biosynthesis

1. D-Glucuronolactone:NAD+ Oxidoreductase, Mitochondrial, EC 1.5.1.12
   2 H2O + NAD+ + D-glucurono-6,3-lactone => 3 H+ + NADH + D-glucarate  (mitochondria)
   Genes: ALDH2 or ALDH1B1 or ALDH4A1
   Evidence: PMID 3779687
2. MAR03265, EC 1.1.1.188
   monodehydroascorbate => dehydroascorbic acid + H+  (cytosol)
   Evidence: PMID 11160563
Subsystem: Vitamin C metabolism

1. MAR02527
   4-aminobutanal <=> 1-pyrroline + H2O  (cytosol)
   Evidence: PMID 10047787, 7040832
Subsystem: Urea cycle

1. FAD Diphosphatase
   FAD + H2O => AMP + 2 H+ + FMN  (extracellular)
   Genes: ENPP1
2. Ferroxidase
   4 Fe2+ + 4 H+ + O2 => 4 Fe3+ + 2 H2O  (cytosol)
   Genes: HEPH
   Note: https://books.google.se/books/about/Advanced_Nutrition_and_Human_Metabolism.html?id=6CBrPX8oIX8C Sareen S. Gropper, Jack L. Smith, James L. Groff (2009) Advanced nutrition and human metabolism, Wadsworth cengage learning, 5th edition, page 472-476.
Subsystem: Vitamin B2 metabolism

1. Acyl-DHAP Reductase, EC 1.1.1.101
   acylglycerone-phosphate + H+ + NADPH => NADP+ + Lysophosphatidic Acid  (peroxisome)
   Evidence: PMID 23026158, 15376627
Subsystem: Triacylglycerol synthesis

1. Benzoyl Coenzyme A Formation
   ATP + CoA + benzoate => AMP + PPi + Benzoyl Coenzyme A  (mitochondria)
   Evidence: PMID 20849615, 23342949
2. Hippurate (Benzoylglycinate) Formation
   glycine + Benzoyl Coenzyme A => CoA + H+ + hippurate  (mitochondria)
   Evidence: PMID 20849615, 23342949
Subsystem: Hippurate metabolism

1. MAR20017, EC 1.2.1.3, 1.2.1.48, 1.2.1.5
   H2O + NAD+ + octanal => 2 H+ + NADH + octanoic acid  (cytosol)
   Genes: ALDH3B2 or ALDH3B2 or ALDH3B1 or ALDH3A2
2. MAR20061, EC 1.2.1.3, 1.2.1.48, 1.2.1.5
   H2O + NAD+ + octanal => 2 H+ + NADH + octanoic acid  (endoplasmic reticulum)
   Genes: ALDH3A2
Subsystem: octane oxidation

1. MAR20038, EC 1.2.1.7
   H2O + NADP+ + benzaldehyde => benzoate + 2 H+ + NADPH  (cytosol)
   Genes: ALDH3B1
2. MAR20039, EC 1.2.1.28
   H2O + NAD+ + benzaldehyde => benzoate + 2 H+ + NADH  (cytosol)
   Genes: ALDH3B1
Subsystem: Toluene degradation

1. MAR20064, EC 1.2.1.94
   H2O + NAD+ + 2-trans,6-trans-farnesal => 2 H+ + NADH + (2E,6E)-farnesoate  (endoplasmic reticulum)
   Genes: ALDH3A2
2. MAR20065, EC 1.2.1.94
   2-trans,6-trans-farnesal + H2O + NAD+ => 2 H+ + NADH + (2E,6E)-farnesoate  (cytosol)
   Genes: ALDH3A2
Subsystem: Insect hormone biosynthesis

1. MAR20068
   4-oxoretinol + NAD+ => H+ + NADH + all-trans-4-oxoretinal  (cytosol)
   Genes: ADH1B
Subsystem: Fatty acid degradation

1. MAR20070, EC 3.1.3.11
   H2O + sedoheptulose-1,7-bisphosphate => Pi + sedoheptulose-7-phosphate  (cytosol)
   Genes: FBP2 or FBP1
   Evidence: PMID 6998788
   Note: https://doi.org/10.1007/BF02702726
Subsystem: Pentose Phosphate Pathway